AGORA2 Streptococcus pneumoniae EU NP02: Pyrimidine catabolism
Organism: Streptococcus pneumoniae EU NP02
7 reactions and 7 genes.

1. DCMP Deaminase (DCMPDA), EC 3.5.4.12
   dCMP + H2O + H+ ⇌ dUMP + Ammonium  (cytosol)
   Genes: CN67_RS06555
   Rhea 22927; KEGG R01663; MetaNetX MNXR97185

2. Deoxycytidine Deaminase (DCYTD), EC 3.5.4.5
   Deoxycytidine + H2O + H+ → Deoxyuridine + Ammonium  (cytosol)
   Genes: CN67_RS08855
   Rhea 13436; KEGG R02485; MetaNetX MNXR97207

3. NAD dependent dihydoorotic acid dehydrogenase (DHORDnad)
   (S)-dihydroorotate + NAD+ → H+ + NADH + Orotate  (cytosol)
   Genes: 760878.3.1304_10.peg or 760878.3.1305_11.peg

4. DUTP Diphosphatase (DUTPDP), EC 3.6.1.-, 3.6.1.23, 3.6.1.9
   dUTP + H2O → dUMP + H+ + Diphosphate  (cytosol)
   Genes: CN67_RS03350
   Rhea 10251; KEGG R02100; MetaNetX MNXR97822

5. Cytidine Deaminase (CYTD), EC 3.5.4.5
   Cytidine + H2O + H+ → Ammonium + Uridine  (cytosol)
   Genes: CN67_RS08855
   Rhea 16072; KEGG R01878; MetaNetX MNXR97039

6. Pyrimidine-Nucleoside Phosphorylase (Uracil) (PYNP2r), EC 2.4.2.2, 2.4.2.3
   phosphate + Uridine ⇌ alpha-D-Ribose 1-phosphate + uracil  (cytosol)
   Genes: CN67_RS08845 or CN67_RS03575
   Rhea 24391; KEGG R01876; MetaNetX MNXR103377

7. pyrimidine nucleoside phosphorylase cytosine (PYNP1r), EC 2.4.2.2
   cytosine + alpha-D-Ribose 1-phosphate ⇌ Cytidine + phosphate  (cytosol)
   Genes: CN67_RS08845
   MetaNetX MNXR4547